tetrahydrofolate biosynthesis in an organism or community that the file does not name
Subsystem of GCA_000828055.2 (dienerlab/2026_strain_course), a genome-scale metabolic model of an organism or community that the file does not name. It holds 10 reactions and 11 genes.

reaction | equation | compartment | EC | gene rule | PMID
rxn01210_c0: 10-Formyltetrahydrofolate:L-glutamate ligase (ADP-forming) | ATP + L-Glutamate + 10-Formyltetrahydrofolate => Phosphate + H+ + ADP + 10-Formyl-THF-L-glutamate | cytosol | 6.3.2.12 | CP010523_2_1406 | -
rxn02200_c0: 2-amino-4-hydroxy-6-hydroxymethyl-7,8-dihydropteridine:4-aminobenzoate 2-amino-4-hydroxydihydropteridine-6-methenyltransferase | ABEE + 6-hydroxymethyl dihydropterin => H2O + Dihydropteroate | cytosol | 2.5.1.15 | CP010523_2_518 | -
rxn01603_c0: 7,8-dihydropteroate:L-glutamate ligase (ADP-forming) | ATP + L-Glutamate + Dihydropteroate => Phosphate + H+ + ADP + Dihydrofolate | cytosol | 6.3.2.12 | CP010523_2_1406 | -
rxn00684_c0: 5,6,7,8-Tetrahydrofolate:NAD+ oxidoreductase | NAD + Tetrahydrofolate <=> H+ + NADH + Dihydrofolate | cytosol | 1.5.1.3 | CP010523_2_14 or CP010523_2_2542 or CP010523_2_2728 or CP010523_2_2740 or CP010523_2_3277 or CP010523_2_3671 or CP010523_2_3747 or CP010523_2_4329 or CP010523_2_90 | -
rxn00686_c0: 5,6,7,8-Tetrahydrofolate:NADP+ oxidoreductase | NADP + Tetrahydrofolate <=> H+ + NADPH + Dihydrofolate | cytosol | 1.5.1.3 | CP010523_2_14 or CP010523_2_2542 or CP010523_2_2728 or CP010523_2_2740 or CP010523_2_3277 or CP010523_2_3671 or CP010523_2_3747 or CP010523_2_4329 or CP010523_2_90 | -
rxn01601_c0: Dihydrofolate:NAD+ oxidoreductase | NAD + Dihydrofolate <=> H+ + NADH + Folate | cytosol | 1.5.1.3 | CP010523_2_14 or CP010523_2_2542 or CP010523_2_2728 or CP010523_2_2740 or CP010523_2_3277 or CP010523_2_3671 or CP010523_2_3747 or CP010523_2_4329 or CP010523_2_90 | -
rxn01602_c0: Dihydrofolate:NADP+ oxidoreductase | H+ + NADPH + Folate => NADP + Dihydrofolate | cytosol | 1.5.1.3 | CP010523_2_14 or CP010523_2_2542 or CP010523_2_2728 or CP010523_2_2740 or CP010523_2_3277 or CP010523_2_3671 or CP010523_2_3747 or CP010523_2_4329 or CP010523_2_90 | -
rxn12649_c0: 5,6,7,8-tetrahydrofolate:NADP+ oxidoreductase | 2 H+ + 2 NADPH + Folate => 2 NADP + Tetrahydrofolate | cytosol | 1.5.1.3 | CP010523_2_14 or CP010523_2_2542 or CP010523_2_2728 or CP010523_2_2740 or CP010523_2_3277 or CP010523_2_3671 or CP010523_2_3747 or CP010523_2_4329 or CP010523_2_90 | -
rxn14120_c0: 5,6,7,8-Tetrahydrofolate:NAD+ oxidoreductase | 2 H+ + 2 NADH + Folate => 2 NAD + Tetrahydrofolate | cytosol | 1.5.1.3 | CP010523_2_14 or CP010523_2_2542 or CP010523_2_2728 or CP010523_2_2740 or CP010523_2_3277 or CP010523_2_3671 or CP010523_2_3747 or CP010523_2_4329 or CP010523_2_90 | -
rxn02201_c0: 2-amino-4-hydroxy-6-hydroxymethyl-7,8-dihydropteridine-diphosphate:4-aminobenzoate 2-amino-4-hydroxydihydropteridine-6-methenyltransferase | ABEE + 2-Amino-4-hydroxy-6-hydroxymethyl-7-8-dihydropteridinediphosphate => PPi + H+ + Dihydropteroate | cytosol | 2.5.1.15 | CP010523_2_518 | -

Genes: CP010523_2_14, CP010523_2_2542, CP010523_2_2728, CP010523_2_2740, CP010523_2_3277, CP010523_2_3671, CP010523_2_3747, CP010523_2_4329, CP010523_2_90, CP010523_2_1406, CP010523_2_518